P1_G3 (Mvgnu/glyclact): Exchange and demand reactions
Organism: an organism or community that the file does not name
456 reactions.

Boundary reactions, extracellular space, both ways: (R)-Propane-1,2-diol; (S)-Propane-1,2-diol; 1,4-alpha-D-glucan; 1,5-Diaminopentane; 2',3'-Cyclic AMP; 2',3'-Cyclic CMP; 2',3'-Cyclic GMP; 2',3'-Cyclic UMP; 2,3-diaminopropionate; 2,5-diketo-D-gluconate; Meso-2,6-Diaminoheptanedioate; 2-Aminoethylphosphonate; 2-Dehydro-3-deoxy-D-gluconate; 2-Dehydro-D-gluconate; 2 Hydroxymethyl phenol; N 2 methyl 3 5 dinitrophenyl 4 methyl 3 5 dinitroaniline; 2-Oxobutanoate; D-Glycerate 2-phosphate; 2-Phosphoglycolate; 3,4-Dihydroxybenzoate; 3,4-Dihydroxyphenylacetaldehyde; N N bis 3 5 dinitrotolyl amine; 3 AMP; 3 CMP; Guanosine 3 phosphate; 3-hydroxycinnamic acid; 3 Hydroxyphenylacetic acid C8H8O3; 3-(3-hydroxy-phenyl)propionate; 3-Methylbutanoic acid; 3-Phospho-D-glycerate; 3 UMP; 4-Aminobutanoate; 4-Amino-5-hydroxymethyl-2-methylpyrimidine; 4-Hydroxy-benzyl alcohol; 4-Hydroxybenzaldehyde; 4-Hydroxybenzoate; 4 Hydroxyphenylacetic acid C8H8O3; 4-Hydroxyphenylacetaldehyde; 4-Hydroxyphenylacetate; 4-Hydroxy-L-threonine; 5-Aminopentanoate; 5-Dehydro-D-gluconate; 5-Methylthio-D-ribose; 6 Aminopenicillanic acid; 6-Hydroxynicotinate; L-alanine-D-glutamate-meso-2,6-diaminoheptanedioate-D-alanine; L-alanine-D-glutamate-meso-2,6-diaminoheptanedioate; L-alanine-D-glutamate; L-alanine-L-glutamate; L-Cysteate; D-Arabitol; Acetate; Acetoacetate; Acetaldehyde; N-Acetyl-D-galactosamine 1-phosphate; N-Acetyl-D-galactosamine; N-Acetyl-D-glucosamine 1-phosphate; N-Acetyl-D-glucosamine; N-Acetyl-D-mannosamine; N-Acetylmuramate; N-Acetylneuraminate; Cis-Aconitate; O-Acetyl-L-serine; R Acetoin; Acetamide; Adenine; Adenosine; Agmatine; Aminoimidazole-riboside; 2-Oxoglutarate; Beta-Alanine; Ala L asp L; Ala L glu L; Ala-L-Thr-L; D-Alanine; L-Alanine; Ala-Gln; Ala-His; Ala-Leu; D-Alanyl-D-alanine; L-alanylglycine; D-Allose; Allantoin; AMP; N-Acetyl-D-glucosamine(anhydrous)N-Acetylmuramic acid; Ampicillin; D Arabinose; L-Arabinose; Arbutin; L-Arginine; L-Ascorbate; L-Asparagine; Arsenite; Arsenate; L-Aspartate; Biliverdin cytosol; R R 2 3 Butanediol; Biotin; Butanol; Butyrate (n-C4:0); Butanesulfonate; Butanesulfonate; Benzoate; Benzaldehyde; Benzyl alcohol; Calcium; L-Carnosine; Cadmium; Cellobiose; Cys Gly; Choline; Chorismate; Chsterol c; N,N'-diacetylchitobiose; Citrate; L-Citrulline; Chloride; Chloramphenicol; Carboxymycobactin T (R=8 carbon, final carbon is carboxyl group); CMP; CO2; Carbon monoxide; Co2+; Coniferol; Creatine cytosol; L-Carnitine; Chromate; Cytosine; Copper; Cu+; Hydrogen cyanide; Cyanate; D-Cysteine; L-Cysteine; Cytidine; 2,3-dihydroxybenzoate; Deoxyadenosine; DAMP; Decanoate (n-C10:0); DCMP; Deoxycytidine; Dodecanoate (n-C12:0); DGMP; Deoxyguanosine; Dihydroxyacetone; DIMP C10H12N4O7P; Deoxyinosine; Dimethyl sulfide; Dimethyl sulfone; Dimethyl sulfoxide.

Boundary reactions, extracellular space, both ways: Dopamine; Doxorubicin; Deoxyribose; DTMP; DUMP; Deoxyuridine; 1-deoxy-D-xylulose; Enterochelin; Ethanolamine; Ethanesulfonate; Ethanesulfonate; Ethanol; D-Fructose 6-phosphate; Flavin adenine dinucleotide oxidized; Formaldehyde; Iron(III) chelated carboxymycobactin T (R=8 carbon, final carbon is carboxyl group); Fe2+; Iron (Fe3+); Fe(III)dicitrate; 2-3-dihydroxybenzoylserine trimer-Fe-III; Ferric 2,3-dihydroxybenzoylserine; Ferrypyoverdine P putida KT2440 specific; Fe-enterobactin; Generic ferrioxamine-Fe-III; Ferroxamine minus Fe(3); Ferulate; FMN C17H19N4O9P; Folate; Formate; Formamide; D-Fructose; Fructoselysine; D-Fructuronate; L-Fucose; Fumarate; Fusidic acid; D-Glucose 1-phosphate; Sn-Glycero-3-phosphocholine; Sn-Glycero-3-phosphoethanolamine; Glycerophosphoglycerol; Sn-Glycero-3-phospho-1-inositol; Glycerophosphoserine; Beta D glucose 6 phosphate; D-Glucose 6-phosphate; Alpha-D-Galactose 1-phosphate; Beta D-Galactose; D-Galactose; D Galactosamine C6H13NO5; D-Galactarate; D-Galactonate; L-Galactonate; Galactitol; D-Galacturonate; D-Glucosamine 6-phosphate; D-Glucosamine; Gamma-butyrobetaine; GDP; D-Glucose; Alpha D-glucose; D Gluconate; D-Gluconate; D-Glucarate; D-Glucuronate 1-phosphate; D-Glucuronate; L-Glutamine; L-Glutamate; Gly asn L; Gly asp L; Gly-Cys; Glycine; Gly-Gln; Gly glu L; Gly-Leu; Gly-Met; Gly-Phe; Gly pro L C7H12N2O3; Gly-Tyr; D-Glyceraldehyde; Glycine betaine; Glycerol 2-phosphate; Glycerol 3-phosphate; (R)-Glycerate; Glycerol; Glycolate; Glycylglycine; GMP; Guanosine; Reduced glutathione; GTP; Guanine; L-gulonate; Hydrogen; Hydrogen peroxide; H2O; Hydrogen sulfide; H+; Bicarbonate; Hexadecanoate (n-C16:0); Hexadecenoate (n-C16:1); Hexanesulfonate; Mercury charged 2; 3-[(3aS,4S,5R,7aS)-5-hydroxy-7a-methyl-1-oxo-octahydro-1H-indene-4-carboxylate; L-Histidine; L-Homoserine; Hydroquinone; Hexanoate (n-C6:0); Hypoxanthine; Isobutyrate; Isocitrate; Indole 3 acetaldehyde; L-Idonate; L-Isoleucine; IMP; Indole 3 acetate; Indole; Myo-Inositol; Inosine; Isethionic acid; Iron bound extracellular staphyloferrin A; Iron bound extracellular staphyloferrin B; Isethionate; Potassium; D-Lactate; L-Lactate; Lactose; L-Leucine; Leucylleucine; Lipoate; Linoleic acid (all cis C18:2) n-6; D-Lysine; L-Lysine; L-Lyxose; M-Xylene; Alpha Methyl D glucoside; D-Malate; L-Malate; Maltose; Maltoheptaose; Maltohexaose; Maltopentaose; Maltotriose; Maltotetraose; D-Mannose 1-phosphate; D-Mannose 6-phosphate; D-Mannose; 2(alpha-D-Mannosyl)-D-glycerate; Beta Methylglucoside; Melibiose; Methanol; Met L ala L C8H16N2O3S.

Boundary reactions, extracellular space, both ways: D-Methionine; L-Methionine; 1-O-methyl-Beta-D-glucuronate; L methionine R oxide; L Methionine S oxide; L-methionine-R-sulfoxide; L-Methionine Sulfoxide; Magnesium; S-Methyl-L-methionine; Manganese; D-Mannitol 1-phosphate; D-Mannitol; Molybdate; Methanesulfonate; (2R,4S)-2-methyl-2,3,3,4-tetrahydroxytetrahydrofuran; Nitrous oxide; Sodium; Nicotinate; Ammonium; Nickel; NMN; Nitrite; Nitrate; Nitric oxide; Novobiocin; O2; Superoxide anion; Oxaloacetate; Octadecanoate (n-C18:0); Octadecenoate (n-C18:1); Octanoate (n-C8:0); D-Ornithine; L Ornithine; Ornithine; Orotate; Oxalate; P-methyltoluene; Phenylacetic acid; Phenylacetaldehyde; Phenylethyl alcohol; Phenethylamine; Penicillin G C16H18N2O4S; Pentanesulfonate; Phosphoenolpyruvate; L-Phenylalanine; 6 Phenylhexanoic acid; Protoheme; Phosphate; Pimelate; (R)-Pantothenate; Propionate (n-C3:0); Propanal; Propanoyl phosphate; Phosphonate; Diphosphate; Phenylpropanoate; Phosphonate; L-Proline; L-Prolinylglycine; Proline-histidine-glutamine tripeptide; Psicoselysine; O-Phospho-L-serine; Pseudouridine; Pentanoate; Putrescine; Pyridoxamine; Pyridoxal; Pyridoxine; Pyoverdine P putida specific; Pyruvate; Quinate; Alpha-D-Ribose 5-phosphate; Raffinose; Ribitol; D-Ribose; L-Rhamnose; N Ribosylnicotinamide; Sulfur; Salicylate; Salmochelin-S2-Fe-III; Salmochelin-S4; Salmochelin-S4-Fe-III; Salmochelin-SX; Salicin; D-Sorbitol; Selenate; D-Serine; L-Serine; Serine-glutamine-glycine tripeptide; Siroheme; Shikimate; Selenite; Sulfite; Sulfate; Spermidine; Staphyloferrin A; Staphyloferrin B; Succinate; Sucrose; Sulfoacetate; Sulfoacetate; D-Tagatose; D-tartrate; L-tartrate; Taurine; Thiocyanate; Tetrathionate; Thiamin; L-Threonine; L-Threonine O-3-phosphate; Thymine; Thymidine; Trimethylamine; Trimethylamine N-oxide; 2 4 6 Trinitrotoluene; Toluene; Trehalose; L-Tryptophan; Thiosulfate; Tetradecanoate (n-C14:0); Tetradecenoate (n-C14:1); Trithionate; Tetracycline; Tyramine; L-Tyrosine; Phosphotyrosine; UDP-N-acetyl-D-glucosamine; UDP-N-acetyl-D-galactosamine; UDPglucose; UDPgalactose; UDP-D-glucuronate; UMP; Uracil; Urate; Urea; Uridine; L-Valine; Vanillin; Vanillate; Xanthine; Xanthosine 5'-phosphate; Xanthosine; D-Xylose; L-Xylulose; Zinc.

Boundary reactions, cytosol, leaves the system: 2-Octaprenyl-6-hydroxyphenol; P-Cresol; 4-Hydroxy-benzyl alcohol; 5'-deoxyribose; Aminoacetaldehyde; S-Adenosyl-4-methylthio-2-oxobutanoate; Heme O C49H56FeN4O5; 4-hydroxy-5-methyl-3(2H)-furanone; Lipoate (protein bound); Molybdate; Siroheme.